iECS88_1305 (pascalaldo/bigg_models_data): Glycerophospholipid Metabolism (part 2 of 2)
Organism: an organism or community that the file does not name
246 reactions and 24 genes.

125. 2-acyl-glycerophospho-glycerol acyltransferase (n-C18:1) (2AGPGAT181)
   ATP + octadecenoate (n-C18:1) + 2-Acyl-sn-glycero-3-phosphoglycerol (n-C18:1) → AMP + Phosphatidylglycerol (dioctadec-11-enoyl, n-C18:1) + Diphosphate  (cytosol)
   Genes: ECS88_3131

126. aldose reductase (acetol) (ALR4x)
   Acetol + H+ + NADH → NAD+ + (R)-Propane-1,2-diol  (cytosol)
   Genes: ECS88_4401

127. Glycerophosphodiester phosphodiesterase (Glycerophosphocholine) (GPDDA1), EC 3.1.4.2, 3.1.4.46
   H2O + sn-Glycero-3-phosphocholine → Glycerol 3-phosphate + H+ + Choline  (cytosol)
   Genes: ECS88_3846

128. Glycerophosphodiester phosphodiesterase (Glycerophosphocholine) (GPDDA1pp), EC 3.1.4.2, 3.1.4.46
   H2O + sn-Glycero-3-phosphocholine → H+ + Glycerol 3-phosphate + Choline  (periplasm)
   Genes: ECS88_2386

129. Glycerophosphodiester phosphodiesterase (Glycerophosphoserine) (GPDDA3), EC 3.1.4.46
   Glycerophosphoserine + H2O → Glycerol 3-phosphate + H+ + L-Serine  (cytosol)
   Genes: ECS88_3846

130. Glycerophosphodiester phosphodiesterase (Glycerophosphoserine) (GPDDA3pp), EC 3.1.4.46
   H2O + Glycerophosphoserine → Glycerol 3-phosphate + L-Serine + H+  (periplasm)
   Genes: ECS88_2386

131. Glycerophosphodiester phosphodiesterase (Glycerophosphoinositol) (GPDDA5), EC 3.1.4.44
   H2O + sn-Glycero-3-phospho-1-inositol → myo-Inositol + H+ + Glycerol 3-phosphate  (cytosol)
   Genes: ECS88_3846

132. Glycerophosphodiester phosphodiesterase (Glycerophosphoinositol) (GPDDA5pp), EC 3.1.4.44
   H2O + sn-Glycero-3-phospho-1-inositol → H+ + Glycerol 3-phosphate + myo-Inositol  (periplasm)
   Genes: ECS88_2386

133. Lysophospholipase L2 (2-acylglycerophosphotidate, n-C12:0) (LPLIPAL2A120), EC 3.1.1.5
   2-dodecanoyl-sn-glycerol 3-phosphate + H2O → Glycerol 3-phosphate + 2 H+ + Dodecanoate (n-C12:0)  (cytosol)
   Genes: ECS88_4253

134. Lysophospholipase L2 (2-acylglycerophosphotidate, n-C14:0) (LPLIPAL2A140), EC 3.1.1.5
   H2O + 2-tetradecanoyl-sn-glycerol 3-phosphate → tetradecanoate (n-C14:0) + Glycerol 3-phosphate + 2 H+  (cytosol)
   Genes: ECS88_4253

135. Lysophospholipase L2 (2-acylglycerophosphotidate, n-C14:1) (LPLIPAL2A141), EC 3.1.1.5
   H2O + 2-tetradec-7-enoyl-sn-glycerol 3-phosphate → 2 H+ + tetradecenoate (n-C14:1) + Glycerol 3-phosphate  (cytosol)
   Genes: ECS88_4253

136. Lysophospholipase L2 (2-acylglycerophosphotidate, n-C16:0) (LPLIPAL2A160), EC 3.1.1.5
   H2O + 2-hexadecanoyl-sn-glycerol 3-phosphate → Glycerol 3-phosphate + Hexadecanoate (n-C16:0) + 2 H+  (cytosol)
   Genes: ECS88_4253

137. Lysophospholipase L2 (2-acylglycerophosphotidate, n-C16:1) (LPLIPAL2A161)
   2-hexadec-9-enoyl-sn-glycerol 3-phosphate + H2O → Glycerol 3-phosphate + Hexadecenoate (n-C16:1) + 2 H+  (cytosol)
   Genes: ECS88_4253

138. Lysophospholipase L2 (2-acylglycerophosphotidate, n-C18:0) (LPLIPAL2A180), EC 3.1.1.5
   H2O + 2-octadecanoyl-sn-glycerol 3-phosphate → Glycerol 3-phosphate + octadecanoate (n-C18:0) + 2 H+  (cytosol)
   Genes: ECS88_4253

139. Lysophospholipase L2 (2-acylglycerophosphotidate, n-C18:1) (LPLIPAL2A181)
   2-octadec-11-enoyl-sn-glycerol 3-phosphate + H2O → Glycerol 3-phosphate + 2 H+ + octadecenoate (n-C18:1)  (cytosol)
   Genes: ECS88_4253

140. Lysophospholipase L2 (2-acylglycerophosphoethanolamine, n-C12:0) (LPLIPAL2E120)
   H2O + 2-Acyl-sn-glycero-3-phosphoethanolamine (n-C12:0) → sn-Glycero-3-phosphoethanolamine + H+ + Dodecanoate (n-C12:0)  (cytosol)
   Genes: ECS88_4253

141. Lysophospholipase L2 (2-acylglycerophosphoethanolamine, n-C14:0) (LPLIPAL2E140)
   H2O + 2-Acyl-sn-glycero-3-phosphoethanolamine (n-C14:0) → sn-Glycero-3-phosphoethanolamine + tetradecanoate (n-C14:0) + H+  (cytosol)
   Genes: ECS88_4253

142. Lysophospholipase L2 (2-acylglycerophosphoethanolamine, n-C14:1) (LPLIPAL2E141)
   2-Acyl-sn-glycero-3-phosphoethanolamine (n-C14:1) + H2O → tetradecenoate (n-C14:1) + H+ + sn-Glycero-3-phosphoethanolamine  (cytosol)
   Genes: ECS88_4253

143. Lysophospholipase L2 (2-acylglycerophosphoethanolamine, n-C16:0) (LPLIPAL2E160), EC 3.1.1.5
   H2O + 2-Acyl-sn-glycero-3-phosphoethanolamine (n-C16:0) → sn-Glycero-3-phosphoethanolamine + H+ + Hexadecanoate (n-C16:0)  (cytosol)
   Genes: ECS88_4253

144. Lysophospholipase L2 (2-acylglycerophosphoethanolamine, n-C16:1) (LPLIPAL2E161)
   2-Acyl-sn-glycero-3-phosphoethanolamine (n-C16:1) + H2O → sn-Glycero-3-phosphoethanolamine + Hexadecenoate (n-C16:1) + H+  (cytosol)
   Genes: ECS88_4253

145. Lysophospholipase L2 (2-acylglycerophosphoethanolamine, n-C18:0) (LPLIPAL2E180), EC 3.1.1.5
   H2O + 2-Acyl-sn-glycero-3-phosphoethanolamine (n-C18:0) → sn-Glycero-3-phosphoethanolamine + octadecanoate (n-C18:0) + H+  (cytosol)
   Genes: ECS88_4253

146. Lysophospholipase L2 (2-acylglycerophosphoethanolamine, n-C18:1) (LPLIPAL2E181)
   2-Acyl-sn-glycero-3-phosphoethanolamine (n-C18:1) + H2O → sn-Glycero-3-phosphoethanolamine + H+ + octadecenoate (n-C18:1)  (cytosol)
   Genes: ECS88_4253

147. Lysophospholipase L2 (2-acylglycerophosphoglycerol, n-C12:0) (LPLIPAL2G120)
   H2O + 2-Acyl-sn-glycero-3-phosphoglycerol (n-C12:0) → Dodecanoate (n-C12:0) + H+ + Glycerophosphoglycerol  (cytosol)
   Genes: ECS88_4253

148. Lysophospholipase L2 (2-acylglycerophosphoglycerol, n-C14:0) (LPLIPAL2G140)
   2-Acyl-sn-glycero-3-phosphoglycerol (n-C14:0) + H2O → tetradecanoate (n-C14:0) + H+ + Glycerophosphoglycerol  (cytosol)
   Genes: ECS88_4253

149. Lysophospholipase L2 (2-acylglycerophosphoglycerol, n-C14:1) (LPLIPAL2G141)
   H2O + 2-Acyl-sn-glycero-3-phosphoglycerol (n-C14:1) → tetradecenoate (n-C14:1) + H+ + Glycerophosphoglycerol  (cytosol)
   Genes: ECS88_4253

150. Lysophospholipase L2 (2-acylglycerophosphoglycerol, n-C16:0) (LPLIPAL2G160)
   2-Acyl-sn-glycero-3-phosphoglycerol (n-C16:0) + H2O → H+ + Glycerophosphoglycerol + Hexadecanoate (n-C16:0)  (cytosol)
   Genes: ECS88_4253

151. Lysophospholipase L2 (2-acylglycerophosphoglycerol, n-C16:1) (LPLIPAL2G161)
   2-Acyl-sn-glycero-3-phosphoglycerol (n-C16:1) + H2O → Hexadecenoate (n-C16:1) + H+ + Glycerophosphoglycerol  (cytosol)
   Genes: ECS88_4253

152. Lysophospholipase L2 (2-acylglycerophosphoglycerol, n-C18:0) (LPLIPAL2G180)
   2-Acyl-sn-glycero-3-phosphoglycerol (n-C18:0) + H2O → octadecanoate (n-C18:0) + H+ + Glycerophosphoglycerol  (cytosol)
   Genes: ECS88_4253

153. Lysophospholipase L2 (2-acylglycerophosphoglycerol, n-C18:1) (LPLIPAL2G181)
   H2O + 2-Acyl-sn-glycero-3-phosphoglycerol (n-C18:1) → H+ + Glycerophosphoglycerol + octadecenoate (n-C18:1)  (cytosol)
   Genes: ECS88_4253

154. phosphatidylglycerol phosphate phosphatase (periplasm, n-C14:0) (PGPP120pp), EC 3.1.3.27
   H2O + Phosphatidylglycerophosphate (didodecanoyl, n-C12:0) → Phosphatidylglycerol (didodecanoyl, n-C12:0) + Phosphate  (periplasm)
   Genes: ECS88_0413 or ECS88_1418

155. cardiolipin synthase (periplasmic, n-C12:0) (CLPNS120pp)
   2 Phosphatidylglycerol (didodecanoyl, n-C12:0) ⇌ Glycerol + cardiolipin (tetradodecanoyl, n-C12:0)  (periplasm)
   Genes: ECS88_0807 or ECS88_1317

156. cardiolipin hydrolase (periplasm, n-C12:0) (CLPNH120pp)
   cardiolipin (tetradodecanoyl, n-C12:0) + H2O → H+ + 1,2-didodecanoyl-sn-glycerol 3-phosphate + Phosphatidylglycerol (didodecanoyl, n-C12:0)  (periplasm)

157. Phosphatidate phosphatase (periplasmic, n-C12:0) (PAPA120pp)
   H2O + 1,2-didodecanoyl-sn-glycerol 3-phosphate → 1,2-Diacyl-sn-glycerol (didodecanoyl, n-C12:0) + Phosphate  (periplasm)
   Genes: ECS88_1418

158. Phospholipase A1 (phosphatidate, n-C12:0) (periplasm) (PLIPA1A120pp), EC 3.1.1.32
   H2O + 1,2-didodecanoyl-sn-glycerol 3-phosphate → 2-dodecanoyl-sn-glycerol 3-phosphate + Dodecanoate (n-C12:0)  (periplasm)
   Genes: ECS88_4247

159. Phospholipase A2 (phosphatidate, n-C12:0) (periplasm) (PLIPA2A120pp), EC 3.1.1.4
   H2O + 1,2-didodecanoyl-sn-glycerol 3-phosphate → H+ + Dodecanoate (n-C12:0) + 1-dodecanoyl-sn-glycerol 3-phosphate  (periplasm)
   Genes: ECS88_4247

160. Lysophospholipase L1 (2-acylglycerophosphotidate, n-C12:0) (periplasm) (LPLIPAL1A120pp), EC 3.1.1.5
   H2O + 1-dodecanoyl-sn-glycerol 3-phosphate → H+ + Glycerol 3-phosphate + Dodecanoate (n-C12:0)  (periplasm)
   Genes: ECS88_0499

161. Phospholipase A1 (phosphatidylglycerol, n-C12:0) (periplasm) (PLIPA1G120pp)
   H2O + Phosphatidylglycerol (didodecanoyl, n-C12:0) → H+ + 2-Acyl-sn-glycero-3-phosphoglycerol (n-C12:0) + Dodecanoate (n-C12:0)  (periplasm)
   Genes: ECS88_4247

162. Phospholipase A2 (phosphatidylglycerol, n-C12:0) (periplasm) (PLIPA2G120pp)
   H2O + Phosphatidylglycerol (didodecanoyl, n-C12:0) → H+ + Dodecanoate (n-C12:0) + 1-Acyl-sn-glycero-3-phosphoglycerol (n-C12:0)  (periplasm)
   Genes: ECS88_4247

163. Lysophospholipase L1 (2-acylglycerophosphoglycerol, n-C12:0) (periplasm) (LPLIPAL1G120pp)
   H2O + 1-Acyl-sn-glycero-3-phosphoglycerol (n-C12:0) → H+ + Glycerophosphoglycerol + Dodecanoate (n-C12:0)  (periplasm)
   Genes: ECS88_0499

164. Glycerophosphodiester phosphodiesterase (Glycerophosphoglycerol) (GPDDA4pp), EC 3.1.4.46
   Glycerophosphoglycerol + H2O → Glycerol + H+ + Glycerol 3-phosphate  (periplasm)
   Genes: ECS88_2386

165. cardiolipin synthase (periplasmic, n-C14:0) (CLPNS140pp)
   2 Phosphatidylglycerol (ditetradecanoyl, n-C14:0) ⇌ Glycerol + cardiolipin (tetratetradecanoyl, n-C14:0)  (periplasm)
   Genes: ECS88_1317 or ECS88_0807

166. cardiolipin hydrolase (periplasm, n-C14:0) (CLPNH140pp)
   H2O + cardiolipin (tetratetradecanoyl, n-C14:0) → H+ + 1,2-ditetradecanoyl-sn-glycerol 3-phosphate + Phosphatidylglycerol (ditetradecanoyl, n-C14:0)  (periplasm)

167. Phosphatidate phosphatase (periplasmic, n-C14:0) (PAPA140pp)
   1,2-ditetradecanoyl-sn-glycerol 3-phosphate + H2O → Phosphate + 1,2-Diacyl-sn-glycerol (ditetradecanoyl, n-C14:0)  (periplasm)
   Genes: ECS88_1418

168. Phospholipase A1 (phosphatidate, n-C14:0) (periplasm) (PLIPA1A140pp), EC 3.1.1.32
   H2O + 1,2-ditetradecanoyl-sn-glycerol 3-phosphate → tetradecanoate (n-C14:0) + 2-tetradecanoyl-sn-glycerol 3-phosphate  (periplasm)
   Genes: ECS88_4247

169. Phospholipase A2 (phosphatidate, n-C14:0) (periplasm) (PLIPA2A140pp), EC 3.1.1.4
   H2O + 1,2-ditetradecanoyl-sn-glycerol 3-phosphate → H+ + 1-tetradecanoyl-sn-glycerol 3-phosphate + tetradecanoate (n-C14:0)  (periplasm)
   Genes: ECS88_4247

170. Lysophospholipase L1 (2-acylglycerophosphotidate, n-C14:0) (periplasm) (LPLIPAL1A140pp), EC 3.1.1.5
   H2O + 1-tetradecanoyl-sn-glycerol 3-phosphate → H+ + Glycerol 3-phosphate + tetradecanoate (n-C14:0)  (periplasm)
   Genes: ECS88_0499

171. Phospholipase A1 (phosphatidylglycerol, n-C14:0) (periplasm) (PLIPA1G140pp)
   H2O + Phosphatidylglycerol (ditetradecanoyl, n-C14:0) → H+ + tetradecanoate (n-C14:0) + 2-Acyl-sn-glycero-3-phosphoglycerol (n-C14:0)  (periplasm)
   Genes: ECS88_4247

172. Phospholipase A2 (phosphatidylglycerol, n-C14:0) (periplasm) (PLIPA2G140pp)
   H2O + Phosphatidylglycerol (ditetradecanoyl, n-C14:0) → H+ + tetradecanoate (n-C14:0) + 1-Acyl-sn-glycero-3-phosphoglycerol (n-C14:0)  (periplasm)
   Genes: ECS88_4247

173. Lysophospholipase L1 (2-acylglycerophosphoglycerol, n-C14:0) (periplasm) (LPLIPAL1G140pp)
   1-Acyl-sn-glycero-3-phosphoglycerol (n-C14:0) + H2O → H+ + Glycerophosphoglycerol + tetradecanoate (n-C14:0)  (periplasm)
   Genes: ECS88_0499

174. cardiolipin synthase (periplasmic, n-C14:1) (CLPNS141pp)
   2 Phosphatidylglycerol (ditetradec-7-enoyl, n-C14:1) ⇌ Glycerol + cardiolipin (tetratetradec-7-enoyl, n-C14:1)  (periplasm)
   Genes: ECS88_0807 or ECS88_1317

175. cardiolipin hydrolase (periplasm, n-C14:1) (CLPNH141pp)
   H2O + cardiolipin (tetratetradec-7-enoyl, n-C14:1) → H+ + Phosphatidylglycerol (ditetradec-7-enoyl, n-C14:1) + 1,2-ditetradec-7-enoyl-sn-glycerol 3-phosphate  (periplasm)

176. Phosphatidate phosphatase (periplasmic, n-C14:1) (PAPA141pp)
   H2O + 1,2-ditetradec-7-enoyl-sn-glycerol 3-phosphate → 1,2-Diacyl-sn-glycerol (ditetradec-7-enoyl, n-C14:1) + Phosphate  (periplasm)
   Genes: ECS88_1418

177. Phospholipase A1 (phosphatidate, n-C14:1) (periplasm) (PLIPA1A141pp), EC 3.1.1.32
   1,2-ditetradec-7-enoyl-sn-glycerol 3-phosphate + H2O → 2-tetradec-7-enoyl-sn-glycerol 3-phosphate + tetradecenoate (n-C14:1)  (periplasm)
   Genes: ECS88_4247

178. Phospholipase A2 (phosphatidate, n-C14:1) (periplasm) (PLIPA2A141pp), EC 3.1.1.4
   1,2-ditetradec-7-enoyl-sn-glycerol 3-phosphate + H2O → H+ + tetradecenoate (n-C14:1) + 1-tetradec-7-enoyl-sn-glycerol 3-phosphate  (periplasm)
   Genes: ECS88_4247

179. Lysophospholipase L1 (2-acylglycerophosphotidate, n-C14:1) (periplasm) (LPLIPAL1A141pp), EC 3.1.1.5
   H2O + 1-tetradec-7-enoyl-sn-glycerol 3-phosphate → H+ + Glycerol 3-phosphate + tetradecenoate (n-C14:1)  (periplasm)
   Genes: ECS88_0499

180. Phospholipase A1 (phosphatidylglycerol, n-C14:1) (periplasm) (PLIPA1G141pp)
   H2O + Phosphatidylglycerol (ditetradec-7-enoyl, n-C14:1) → H+ + 2-Acyl-sn-glycero-3-phosphoglycerol (n-C14:1) + tetradecenoate (n-C14:1)  (periplasm)
   Genes: ECS88_4247

181. Phospholipase A2 (phosphatidylglycerol, n-C14:1) (periplasm) (PLIPA2G141pp)
   H2O + Phosphatidylglycerol (ditetradec-7-enoyl, n-C14:1) → H+ + tetradecenoate (n-C14:1) + 1-Acyl-sn-glycero-3-phosphoglycerol (n-C14:1)  (periplasm)
   Genes: ECS88_4247

182. Lysophospholipase L1 (2-acylglycerophosphoglycerol, n-C14:1) (periplasm) (LPLIPAL1G141pp)
   H2O + 1-Acyl-sn-glycero-3-phosphoglycerol (n-C14:1) → H+ + Glycerophosphoglycerol + tetradecenoate (n-C14:1)  (periplasm)
   Genes: ECS88_0499

183. cardiolipin synthase (periplasmic, n-C16:0) (CLPNS160pp)
   2 Phosphatidylglycerol (dihexadecanoyl, n-C16:0) ⇌ Glycerol + cardiolipin (tetrahexadecanoyl, n-C16:0)  (periplasm)
   Genes: ECS88_0807 or ECS88_1317

184. cardiolipin hydrolase (periplasm, n-C16:0) (CLPNH160pp)
   H2O + cardiolipin (tetrahexadecanoyl, n-C16:0) → 1,2-dihexadecanoyl-sn-glycerol 3-phosphate + H+ + Phosphatidylglycerol (dihexadecanoyl, n-C16:0)  (periplasm)

185. Phosphatidate phosphatase (periplasmic, n-C16:0) (PAPA160pp), EC 3.1.3.4
   1,2-dihexadecanoyl-sn-glycerol 3-phosphate + H2O → Phosphate + 1,2-Diacyl-sn-glycerol (dihexadecanoyl, n-C16:0)  (periplasm)
   Genes: ECS88_1418

186. Phospholipase A1 (phosphatidate, n-C16:0) (periplasm) (PLIPA1A160pp), EC 3.1.1.32
   1,2-dihexadecanoyl-sn-glycerol 3-phosphate + H2O → 2-hexadecanoyl-sn-glycerol 3-phosphate + Hexadecanoate (n-C16:0)  (periplasm)
   Genes: ECS88_4247

187. Phospholipase A2 (phosphatidate, n-C16:0) (periplasm) (PLIPA2A160pp), EC 3.1.1.4
   1,2-dihexadecanoyl-sn-glycerol 3-phosphate + H2O → H+ + 1-hexadecanoyl-sn-glycerol 3-phosphate + Hexadecanoate (n-C16:0)  (periplasm)
   Genes: ECS88_4247

188. Lysophospholipase L1 (2-acylglycerophosphotidate, n-C16:0) (periplasm) (LPLIPAL1A160pp), EC 3.1.1.5
   H2O + 1-hexadecanoyl-sn-glycerol 3-phosphate → H+ + Glycerol 3-phosphate + Hexadecanoate (n-C16:0)  (periplasm)
   Genes: ECS88_0499

189. Phospholipase A1 (phosphatidylglycerol, n-C16:0) (periplasm) (PLIPA1G160pp)
   H2O + Phosphatidylglycerol (dihexadecanoyl, n-C16:0) → H+ + 2-Acyl-sn-glycero-3-phosphoglycerol (n-C16:0) + Hexadecanoate (n-C16:0)  (periplasm)
   Genes: ECS88_4247

190. Phospholipase A2 (phosphatidylglycerol, n-C16:0) (periplasm) (PLIPA2G160pp)
   H2O + Phosphatidylglycerol (dihexadecanoyl, n-C16:0) → H+ + 1-Acyl-sn-glycero-3-phosphoglycerol (n-C16:0) + Hexadecanoate (n-C16:0)  (periplasm)
   Genes: ECS88_4247

191. Lysophospholipase L1 (2-acylglycerophosphoglycerol, n-C16:0) (periplasm) (LPLIPAL1G160pp)
   H2O + 1-Acyl-sn-glycero-3-phosphoglycerol (n-C16:0) → H+ + Glycerophosphoglycerol + Hexadecanoate (n-C16:0)  (periplasm)
   Genes: ECS88_0499

192. cardiolipin synthase (periplasmic, n-C16:1) (CLPNS161pp)
   2 Phosphatidylglycerol (dihexadec-9-enoyl, n-C16:1) ⇌ cardiolipin (tetrahexadec-9-enoyl, n-C16:1) + Glycerol  (periplasm)
   Genes: ECS88_1317 or ECS88_0807

193. cardiolipin hydrolase (periplasm, n-C16:1) (CLPNH161pp)
   H2O + cardiolipin (tetrahexadec-9-enoyl, n-C16:1) → H+ + Phosphatidylglycerol (dihexadec-9-enoyl, n-C16:1) + 1,2-dihexadec-9-enoyl-sn-glycerol 3-phosphate  (periplasm)

194. Phosphatidate phosphatase (periplasmic, n-C16:1) (PAPA161pp)
   H2O + 1,2-dihexadec-9-enoyl-sn-glycerol 3-phosphate → 1,2-Diacyl-sn-glycerol (dihexadec-9-enoyl, n-C16:1) + Phosphate  (periplasm)
   Genes: ECS88_1418

195. Phospholipase A1 (phosphatidate, n-C16:1) (periplasm) (PLIPA1A161pp)
   H2O + 1,2-dihexadec-9-enoyl-sn-glycerol 3-phosphate → Hexadecenoate (n-C16:1) + 2-hexadec-9-enoyl-sn-glycerol 3-phosphate  (periplasm)
   Genes: ECS88_4247

196. Phospholipase A2 (phosphatidate, n-C16:1) (periplasm) (PLIPA2A161pp)
   H2O + 1,2-dihexadec-9-enoyl-sn-glycerol 3-phosphate → Hexadecenoate (n-C16:1) + H+ + 1-hexadec-9-enoyl-sn-glycerol 3-phosphate  (periplasm)
   Genes: ECS88_4247

197. Lysophospholipase L1 (2-acylglycerophosphotidate, n-C16:1) (periplasm) (LPLIPAL1A161pp)
   H2O + 1-hexadec-9-enoyl-sn-glycerol 3-phosphate → Glycerol 3-phosphate + Hexadecenoate (n-C16:1) + H+  (periplasm)
   Genes: ECS88_0499

198. Phospholipase A1 (phosphatidylglycerol, n-C16:1) (periplasm) (PLIPA1G161pp)
   H2O + Phosphatidylglycerol (dihexadec-9-enoyl, n-C16:1) → Hexadecenoate (n-C16:1) + H+ + 2-Acyl-sn-glycero-3-phosphoglycerol (n-C16:1)  (periplasm)
   Genes: ECS88_4247

199. Phospholipase A2 (phosphatidylglycerol, n-C16:1) (periplasm) (PLIPA2G161pp)
   H2O + Phosphatidylglycerol (dihexadec-9-enoyl, n-C16:1) → Hexadecenoate (n-C16:1) + H+ + 1-Acyl-sn-glycero-3-phosphoglycerol (n-C16:1)  (periplasm)
   Genes: ECS88_4247

200. Lysophospholipase L1 (2-acylglycerophosphoglycerol, n-C16:1) (periplasm) (LPLIPAL1G161pp)
   H2O + 1-Acyl-sn-glycero-3-phosphoglycerol (n-C16:1) → Hexadecenoate (n-C16:1) + H+ + Glycerophosphoglycerol  (periplasm)
   Genes: ECS88_0499

201. cardiolipin synthase (periplasmic, n-C18:0) (CLPNS180pp)
   2 Phosphatidylglycerol (dioctadecanoyl, n-C18:0) ⇌ Glycerol + cardiolipin (tetraoctadecanoyl, n-C18:0)  (periplasm)
   Genes: ECS88_0807 or ECS88_1317

202. cardiolipin hydrolase (periplasm, n-C18:0) (CLPNH180pp)
   H2O + cardiolipin (tetraoctadecanoyl, n-C18:0) → H+ + Phosphatidylglycerol (dioctadecanoyl, n-C18:0) + 1,2-dioctadecanoyl-sn-glycerol 3-phosphate  (periplasm)

203. Phosphatidate phosphatase (periplasmic, n-C18:0) (PAPA180pp)
   H2O + 1,2-dioctadecanoyl-sn-glycerol 3-phosphate → 1,2-Diacyl-sn-glycerol (dioctadecanoyl, n-C18:0) + Phosphate  (periplasm)
   Genes: ECS88_1418

204. Phospholipase A1 (phosphatidate, n-C18:0) (periplasm) (PLIPA1A180pp), EC 3.1.1.32
   H2O + 1,2-dioctadecanoyl-sn-glycerol 3-phosphate → octadecanoate (n-C18:0) + 2-octadecanoyl-sn-glycerol 3-phosphate  (periplasm)
   Genes: ECS88_4247

205. Phospholipase A2 (phosphatidate, n-C18:0) (periplasm) (PLIPA2A180pp), EC 3.1.1.4
   H2O + 1,2-dioctadecanoyl-sn-glycerol 3-phosphate → H+ + octadecanoate (n-C18:0) + 1-octadecanoyl-sn-glycerol 3-phosphate  (periplasm)
   Genes: ECS88_4247

206. Lysophospholipase L1 (2-acylglycerophosphotidate, n-C18:0) (periplasm) (LPLIPAL1A180pp), EC 3.1.1.5
   H2O + 1-octadecanoyl-sn-glycerol 3-phosphate → H+ + Glycerol 3-phosphate + octadecanoate (n-C18:0)  (periplasm)
   Genes: ECS88_0499

207. Phospholipase A1 (phosphatidylglycerol, n-C18:0) (periplasm) (PLIPA1G180pp)
   H2O + Phosphatidylglycerol (dioctadecanoyl, n-C18:0) → 2-Acyl-sn-glycero-3-phosphoglycerol (n-C18:0) + H+ + octadecanoate (n-C18:0)  (periplasm)
   Genes: ECS88_4247

208. Phospholipase A2 (phosphatidylglycerol, n-C18:0) (periplasm) (PLIPA2G180pp)
   H2O + Phosphatidylglycerol (dioctadecanoyl, n-C18:0) → H+ + octadecanoate (n-C18:0) + 1-Acyl-sn-glycero-3-phosphoglycerol (n-C18:0)  (periplasm)
   Genes: ECS88_4247

209. Lysophospholipase L1 (2-acylglycerophosphoglycerol, n-C18:0) (periplasm) (LPLIPAL1G180pp)
   H2O + 1-Acyl-sn-glycero-3-phosphoglycerol (n-C18:0) → H+ + Glycerophosphoglycerol + octadecanoate (n-C18:0)  (periplasm)
   Genes: ECS88_0499

210. cardiolipin synthase (periplasmic, n-C18:1) (CLPNS181pp)
   2 Phosphatidylglycerol (dioctadec-11-enoyl, n-C18:1) ⇌ Glycerol + cardiolipin (tetraoctadec-11-enoyl, n-C18:1)  (periplasm)
   Genes: ECS88_0807 or ECS88_1317

211. cardiolipin hydrolase (periplasm, n-C18:1) (CLPNH181pp)
   H2O + cardiolipin (tetraoctadec-11-enoyl, n-C18:1) → 1,2-dioctadec-11-enoyl-sn-glycerol 3-phosphate + H+ + Phosphatidylglycerol (dioctadec-11-enoyl, n-C18:1)  (periplasm)

212. Phosphatidate phosphatase (periplasmic, n-C18:1) (PAPA181pp)
   H2O + 1,2-dioctadec-11-enoyl-sn-glycerol 3-phosphate → Phosphate + 1,2-Diacyl-sn-glycerol (dioctadec-11-enoyl, n-C18:1)  (periplasm)
   Genes: ECS88_1418

213. Phospholipase A1 (phosphatidate, n-C18:1) (periplasm) (PLIPA1A181pp)
   H2O + 1,2-dioctadec-11-enoyl-sn-glycerol 3-phosphate → 2-octadec-11-enoyl-sn-glycerol 3-phosphate + octadecenoate (n-C18:1)  (periplasm)
   Genes: ECS88_4247

214. Phospholipase A2 (phosphatidate, n-C18:1) (periplasm) (PLIPA2A181pp)
   H2O + 1,2-dioctadec-11-enoyl-sn-glycerol 3-phosphate → H+ + 1-octadec-11-enoyl-sn-glycerol 3-phosphate + octadecenoate (n-C18:1)  (periplasm)
   Genes: ECS88_4247

215. Lysophospholipase L1 (2-acylglycerophosphotidate, n-C18:1) (periplasm) (LPLIPAL1A181pp)
   H2O + 1-octadec-11-enoyl-sn-glycerol 3-phosphate → H+ + Glycerol 3-phosphate + octadecenoate (n-C18:1)  (periplasm)
   Genes: ECS88_0499

216. Phospholipase A1 (phosphatidylglycerol, n-C18:1) (periplasm) (PLIPA1G181pp)
   H2O + Phosphatidylglycerol (dioctadec-11-enoyl, n-C18:1) → H+ + octadecenoate (n-C18:1) + 2-Acyl-sn-glycero-3-phosphoglycerol (n-C18:1)  (periplasm)
   Genes: ECS88_4247

217. Phospholipase A2 (phosphatidylglycerol, n-C18:1) (periplasm) (PLIPA2G181pp)
   H2O + Phosphatidylglycerol (dioctadec-11-enoyl, n-C18:1) → H+ + octadecenoate (n-C18:1) + 1-Acyl-sn-glycero-3-phosphoglycerol (n-C18:1)  (periplasm)
   Genes: ECS88_4247

218. Lysophospholipase L1 (2-acylglycerophosphoglycerol, n-C18:1) (periplasm) (LPLIPAL1G181pp)
   H2O + 1-Acyl-sn-glycero-3-phosphoglycerol (n-C18:1) → H+ + Glycerophosphoglycerol + octadecenoate (n-C18:1)  (periplasm)
   Genes: ECS88_0499

219. phosphatidylglycerol phosphate phosphatase (periplasm, n-C14:0) (PGPP140pp)
   H2O + Phosphatidylglycerophosphate (ditetradecanoyl, n-C14:0) → Phosphate + Phosphatidylglycerol (ditetradecanoyl, n-C14:0)  (periplasm)
   Genes: ECS88_0413 or ECS88_1418

220. phosphatidylglycerol phosphate phosphatase (periplasm, n-C14:1) (PGPP141pp)
   H2O + Phosphatidylglycerophosphate (ditetradec-7-enoyl, n-C14:1) → Phosphatidylglycerol (ditetradec-7-enoyl, n-C14:1) + Phosphate  (periplasm)
   Genes: ECS88_0413 or ECS88_1418

221. phosphatidylglycerol phosphate phosphatase (periplasm, n-C16:0) (PGPP160pp), EC 3.1.3.27
   H2O + Phosphatidylglycerophosphate (dihexadecanoyl, n-C16:0) → Phosphatidylglycerol (dihexadecanoyl, n-C16:0) + Phosphate  (periplasm)
   Genes: ECS88_0413 or ECS88_1418

222. phosphatidylglycerol phosphate phosphatase (periplasm, n-C16:1) (PGPP161pp), EC 3.1.3.27
   H2O + Phosphatidylglycerophosphate (dihexadec-9-enoyl, n-C16:1) → Phosphatidylglycerol (dihexadec-9-enoyl, n-C16:1) + Phosphate  (periplasm)
   Genes: ECS88_0413 or ECS88_1418

223. phosphatidylglycerol phosphate phosphatase (periplasm, n-C18:0) (PGPP180pp), EC 3.1.3.27
   Phosphatidylglycerophosphate (dioctadecanoyl, n-C18:0) + H2O → Phosphatidylglycerol (dioctadecanoyl, n-C18:0) + Phosphate  (periplasm)
   Genes: ECS88_0413 or ECS88_1418

224. phosphatidylglycerol phosphate phosphatase (periplasm, n-C18:1) (PGPP181pp), EC 3.1.3.27
   H2O + Phosphatidylglycerophosphate (dioctadec-11-enoyl, n-C18:1) → Phosphatidylglycerol (dioctadec-11-enoyl, n-C18:1) + Phosphate  (periplasm)
   Genes: ECS88_0413 or ECS88_1418

225. Phospholipase A1 (phosphatidylethanolamine, n-C12:0) (periplasm) (PLIPA1E120pp)
   H2O + phosphatidylethanolamine (didodecanoyl, n-C12:0) → H+ + 2-Acyl-sn-glycero-3-phosphoethanolamine (n-C12:0) + Dodecanoate (n-C12:0)  (periplasm)
   Genes: ECS88_4247

226. Phospholipase A1 (phosphatidylethanolamine, n-C14:0) (periplasm) (PLIPA1E140pp)
   phosphatidylethanolamine (ditetradecanoyl, n-C14:0) + H2O → 2-Acyl-sn-glycero-3-phosphoethanolamine (n-C14:0) + H+ + tetradecanoate (n-C14:0)  (periplasm)
   Genes: ECS88_4247

227. Phospholipase A1 (phosphatidylethanolamine, n-C14:1) (periplasm) (PLIPA1E141pp)
   H2O + phosphatidylethanolamine (ditetradec-7-enoyl, n-C14:1) → H+ + 2-Acyl-sn-glycero-3-phosphoethanolamine (n-C14:1) + tetradecenoate (n-C14:1)  (periplasm)
   Genes: ECS88_4247

228. Phospholipase A1 (phosphatidylethanolamine, n-C16:0) (periplasm) (PLIPA1E160pp), EC 3.1.1.32
   H2O + phosphatidylethanolamine (dihexadecanoyl, n-C16:0) → H+ + 2-Acyl-sn-glycero-3-phosphoethanolamine (n-C16:0) + Hexadecanoate (n-C16:0)  (periplasm)
   Genes: ECS88_4247

229. Phospholipase A1 (phosphatidylethanolamine, n-C16:1) (periplasm) (PLIPA1E161pp)
   phosphatidylethanolamine (dihexadec-9enoyl, n-C16:1) + H2O → Hexadecenoate (n-C16:1) + H+ + 2-Acyl-sn-glycero-3-phosphoethanolamine (n-C16:1)  (periplasm)
   Genes: ECS88_4247

230. Phospholipase A1 (phosphatidylethanolamine, n-C18:0) (periplasm) (PLIPA1E180pp), EC 3.1.1.32
   H2O + phosphatidylethanolamine (dioctadecanoyl, n-C18:0) → H+ + octadecanoate (n-C18:0) + 2-Acyl-sn-glycero-3-phosphoethanolamine (n-C18:0)  (periplasm)
   Genes: ECS88_4247

231. Phospholipase A1 (phosphatidylethanolamine, n-C18:1) (periplasm) (PLIPA1E181pp)
   H2O + phosphatidylethanolamine (dioctadec-11-enoyl, n-C18:1) → H+ + octadecenoate (n-C18:1) + 2-Acyl-sn-glycero-3-phosphoethanolamine (n-C18:1)  (periplasm)
   Genes: ECS88_4247

232. Phospholipase A2 (phosphatidylethanolamine, n-C12:0) (periplasm) (PLIPA2E120pp)
   H2O + phosphatidylethanolamine (didodecanoyl, n-C12:0) → H+ + Dodecanoate (n-C12:0) + 1-Acyl-sn-glycero-3-phosphoethanolamine (n-C12:0)  (periplasm)
   Genes: ECS88_4247

233. Lysophospholipase L1 (2-acylglycerophosphoethanolamine, n-C12:0) (periplasm) (LPLIPAL1E120pp)
   H2O + 1-Acyl-sn-glycero-3-phosphoethanolamine (n-C12:0) → H+ + sn-Glycero-3-phosphoethanolamine + Dodecanoate (n-C12:0)  (periplasm)
   Genes: ECS88_0499

234. Glycerophosphodiester phosphodiesterase (Glycerophosphoethanolamine) (GPDDA2pp), EC 3.1.4.2, 3.1.4.46
   H2O + sn-Glycero-3-phosphoethanolamine → H+ + Glycerol 3-phosphate + Ethanolamine  (periplasm)
   Genes: ECS88_2386

235. Phospholipase A2 (phosphatidylethanolamine, n-C14:0) (periplasm) (PLIPA2E140pp)
   phosphatidylethanolamine (ditetradecanoyl, n-C14:0) + H2O → H+ + tetradecanoate (n-C14:0) + 1-Acyl-sn-glycero-3-phosphoethanolamine (n-C14:0)  (periplasm)
   Genes: ECS88_4247

236. Lysophospholipase L1 (2-acylglycerophosphoethanolamine, n-C14:0) (periplasm) (LPLIPAL1E140pp)
   H2O + 1-Acyl-sn-glycero-3-phosphoethanolamine (n-C14:0) → H+ + sn-Glycero-3-phosphoethanolamine + tetradecanoate (n-C14:0)  (periplasm)
   Genes: ECS88_0499

237. Phospholipase A2 (phosphatidylethanolamine, n-C14:1) (periplasm) (PLIPA2E141pp)
   H2O + phosphatidylethanolamine (ditetradec-7-enoyl, n-C14:1) → H+ + 1-Acyl-sn-glycero-3-phosphoethanolamine (n-C14:1) + tetradecenoate (n-C14:1)  (periplasm)
   Genes: ECS88_4247

238. Lysophospholipase L1 (2-acylglycerophosphoethanolamine, n-C14:1) (periplasm) (LPLIPAL1E141pp)
   H2O + 1-Acyl-sn-glycero-3-phosphoethanolamine (n-C14:1) → sn-Glycero-3-phosphoethanolamine + tetradecenoate (n-C14:1) + H+  (periplasm)
   Genes: ECS88_0499

239. Phospholipase A2 (phosphatidylethanolamine, n-C16:0) (periplasm) (PLIPA2E160pp)
   H2O + phosphatidylethanolamine (dihexadecanoyl, n-C16:0) → 1-Acyl-sn-glycero-3-phosphoethanolamine (n-C16:0) + H+ + Hexadecanoate (n-C16:0)  (periplasm)
   Genes: ECS88_4247

240. Lysophospholipase L1 (2-acylglycerophosphoethanolamine, n-C16:0) (periplasm) (LPLIPAL1E160pp)
   1-Acyl-sn-glycero-3-phosphoethanolamine (n-C16:0) + H2O → H+ + sn-Glycero-3-phosphoethanolamine + Hexadecanoate (n-C16:0)  (periplasm)
   Genes: ECS88_0499

241. Phospholipase A2 (phosphatidylethanolamine, n-C16:1) (periplasm) (PLIPA2E161pp)
   phosphatidylethanolamine (dihexadec-9enoyl, n-C16:1) + H2O → Hexadecenoate (n-C16:1) + H+ + 1-Acyl-sn-glycero-3-phosphoethanolamine (n-C16:1)  (periplasm)
   Genes: ECS88_4247

242. Lysophospholipase L1 (2-acylglycerophosphoethanolamine, n-C16:1) (periplasm) (LPLIPAL1E161pp)
   H2O + 1-Acyl-sn-glycero-3-phosphoethanolamine (n-C16:1) → Hexadecenoate (n-C16:1) + sn-Glycero-3-phosphoethanolamine + H+  (periplasm)
   Genes: ECS88_0499

243. Phospholipase A2 (phosphatidylethanolamine, n-C18:0) (periplasm) (PLIPA2E180pp)
   phosphatidylethanolamine (dioctadecanoyl, n-C18:0) + H2O → H+ + octadecanoate (n-C18:0) + 1-Acyl-sn-glycero-3-phosphoethanolamine (n-C18:0)  (periplasm)
   Genes: ECS88_4247

244. Lysophospholipase L1 (2-acylglycerophosphoethanolamine, n-C18:0) (periplasm) (LPLIPAL1E180pp)
   H2O + 1-Acyl-sn-glycero-3-phosphoethanolamine (n-C18:0) → H+ + sn-Glycero-3-phosphoethanolamine + octadecanoate (n-C18:0)  (periplasm)
   Genes: ECS88_0499

245. Phospholipase A2 (phosphatidylethanolamine, n-C18:1) (periplasm) (PLIPA2E181pp)
   H2O + phosphatidylethanolamine (dioctadec-11-enoyl, n-C18:1) → H+ + 1-Acyl-sn-glycero-3-phosphoethanolamine (n-C18:1) + octadecenoate (n-C18:1)  (periplasm)
   Genes: ECS88_4247

246. Lysophospholipase L1 (2-acylglycerophosphoethanolamine, n-C18:1) (periplasm) (LPLIPAL1E181pp)
   H2O + 1-Acyl-sn-glycero-3-phosphoethanolamine (n-C18:1) → H+ + sn-Glycero-3-phosphoethanolamine + octadecenoate (n-C18:1)  (periplasm)
   Genes: ECS88_0499